A KEGG organism pathway
Organism: Burkholderia plantarii ATCC 43733 (Prokaryotes > Bacteria > Betaproteobacteria > Burkholderia) (part 4 of 11)
Projected from a reference pathway through KEGG orthologs, so not all of it need apply to this organism.

Reaction sequence 35
1. L-Tyrosine <=> 3-(4-Hydroxyphenyl)pyruvate. L-Tyrosine + 2-Oxoglutarate <=> 3-(4-Hydroxyphenyl)pyruvate + L-Glutamate (R00734, EC 2.6.1.57, 2.6.1.9). Catalysed by histidinol-phosphate aminotransferase: bpln_1g03210, bpln_1g32050; aromatic-amino-acid transaminase: bpln_1g26640, bpln_2g13600.
2. 3-(4-Hydroxyphenyl)pyruvate <=> Homogentisate. 3-(4-Hydroxyphenyl)pyruvate + Oxygen <=> Homogentisate + CO2 (R02521, EC 1.13.11.27). Catalysed by 4-hydroxyphenylpyruvate dioxygenase: bpln_1g02200, bpln_2g14830.
3. Homogentisate <=> 4-Maleylacetoacetate. Homogentisate + Oxygen <=> 4-Maleylacetoacetate (R02519, EC 1.13.11.5). Catalysed by homogentisate 1,2-dioxygenase: bpln_2g25230.
4. 4-Maleylacetoacetate <=> 4-Fumarylacetoacetate (R03181, EC 5.2.1.2). Catalysed by maleylacetoacetate isomerase: bpln_1g32110.
5. 4-Fumarylacetoacetate <=> Acetoacetate + Fumarate. Acetoacetate + Fumarate <=> 4-Fumarylacetoacetate + H2O (R01364, EC 3.7.1.2). Catalysed by fumarylacetoacetase: bpln_2g25220; fumarylacetoacetate (FAA) hydrolase: bpln_1g33020.

Reaction sequence 36
1. L-Histidine <=> Urocanate. L-Histidine <=> Urocanate + Ammonia (R01168, EC 4.3.1.3). Catalysed by histidine ammonia-lyase: bpln_1g12430, bpln_1g18520, bpln_1g26140.
2. Urocanate <=> 4-Imidazolone-5-propanoate. 4-Imidazolone-5-propanoate <=> Urocanate + H2O (R02914, EC 4.2.1.49). Catalysed by urocanate hydratase: bpln_1g18500, bpln_1g26120.
3. 4-Imidazolone-5-propanoate <=> N-Formimino-L-glutamate. 4-Imidazolone-5-propanoate + H2O <=> N-Formimino-L-glutamate (R02288, EC 3.5.2.7). Catalysed by imidazolonepropionase: bpln_1g26100.
4. N-Formimino-L-glutamate <=> N-Formyl-L-glutamate. N-Formimino-L-glutamate + H2O <=> N-Formyl-L-glutamate + Ammonia (R02286, EC 3.5.3.13). Catalysed by formimidoylglutamate deiminase: bpln_1g26090.
5. N-Formyl-L-glutamate <=> L-Glutamate. N-Formyl-L-glutamate + H2O <=> Formate + L-Glutamate (R00525, EC 3.5.1.68). Catalysed by N-formylglutamate deformylase: bpln_1g26080.

Reaction sequence 37
1. L-Valine <=> 3-Methyl-2-oxobutanoic acid. Reaction R01214 (bpln_1g15530, bpln_2g02920, bpln_2g04270, bpln_2g08420), as in step 5 of reaction sequence 7.
2. 3-Methyl-2-oxobutanoic acid <=> 2-Dehydropantoate. 5,10-Methylenetetrahydrofolate + 3-Methyl-2-oxobutanoic acid + H2O <=> Tetrahydrofolate + 2-Dehydropantoate (R01226, EC 2.1.2.11). Catalysed by 3-methyl-2-oxobutanoate hydroxymethyltransferase: bpln_1g06140.
3. 2-Dehydropantoate <=> (R)-Pantoate. (R)-Pantoate + NADP+ <=> 2-Dehydropantoate + NADPH + H+ (R02472, EC 1.1.1.169). Catalysed by 2-dehydropantoate 2-reductase: bpln_1g29490, bpln_2g02810, bpln_2g11380, bpln_2g12090, bpln_2g19850, bpln_2g20710.
4. New starting compound: L-Aspartate <=> beta-Alanine. L-Aspartate <=> beta-Alanine + CO2 (R00489, EC 4.1.1.11, 4.1.1.15). Catalysed by aspartate 1-decarboxylase: bpln_1g28630; glutamate decarboxylase: bpln_1g07010.
5. (R)-Pantoate + beta-Alanine <=> Pantothenate. ATP + (R)-Pantoate + beta-Alanine <=> AMP + Diphosphate + Pantothenate (R02473, EC 6.3.2.1). Catalysed by pantoate--beta-alanine ligase: bpln_1g28620.

Reaction sequence 38
1. Pantothenate <=> D-4'-Phosphopantothenate. ATP + Pantothenate <=> ADP + D-4'-Phosphopantothenate (R03018, EC 2.7.1.33). Catalysed by type III pantothenate kinase: bpln_1g32950.
2. D-4'-Phosphopantothenate <=> (R)-4'-Phosphopantothenoyl-L-cysteine. CTP + D-4'-Phosphopantothenate + L-Cysteine <=> CMP + Diphosphate + (R)-4'-Phosphopantothenoyl-L-cysteine (R04231, EC 6.3.2.5). Catalysed by phosphopantothenoylcysteine decarboxylase / phosphopantothenate---cysteine ligase: bpln_1g29230.
3. (R)-4'-Phosphopantothenoyl-L-cysteine <=> Pantetheine 4'-phosphate. (R)-4'-Phosphopantothenoyl-L-cysteine <=> Pantetheine 4'-phosphate + CO2 (R03269, EC 4.1.1.36). Catalysed by phosphopantothenoylcysteine decarboxylase / phosphopantothenate---cysteine ligase: bpln_1g29230.
4. Pantetheine 4'-phosphate <=> Dephospho-CoA. ATP + Pantetheine 4'-phosphate <=> Diphosphate + Dephospho-CoA (R03035, EC 2.7.7.3). Catalysed by pantetheine-phosphate adenylyltransferase: bpln_1g32080.
5. Dephospho-CoA <=> CoA. ATP + Dephospho-CoA <=> ADP + CoA (R00130, EC 2.7.1.24). Catalysed by dephospho-CoA kinase: bpln_1g04490.

Reaction sequence 39
1. Pimeloyl-[acyl-carrier protein] <=> 8-Amino-7-oxononanoate. Pimeloyl-[acyl-carrier protein] + L-Alanine <=> 8-Amino-7-oxononanoate + Acyl-carrier protein + CO2 (R10124, EC 2.3.1.47). Catalysed by 8-amino-7-oxononanoate synthase: bpln_1g33230.
2. New starting compound: Pimeloyl-CoA <=> 8-Amino-7-oxononanoate. Pimeloyl-CoA + L-Alanine <=> 8-Amino-7-oxononanoate + CoA + CO2 (R03210, EC 2.3.1.47). Catalysed by 8-amino-7-oxononanoate synthase: bpln_1g33230.
3. 8-Amino-7-oxononanoate <=> 7,8-Diaminononanoate. S-Adenosyl-L-methionine + 8-Amino-7-oxononanoate <=> S-Adenosyl-4-methylthio-2-oxobutanoate + 7,8-Diaminononanoate (R03231, EC 2.6.1.62). Catalysed by adenosylmethionine---8-amino-7-oxononanoate aminotransferase: bpln_1g33220.
4. 7,8-Diaminononanoate <=> Dethiobiotin. ATP + 7,8-Diaminononanoate + CO2 <=> ADP + Orthophosphate + Dethiobiotin (R03182, EC 6.3.3.3). Catalysed by dethiobiotin synthetase: bpln_1g33240.
5. Dethiobiotin <=> Biotin. Dethiobiotin + Sulfur donor + 2 S-Adenosyl-L-methionine + 2 e- + 2 H+ <=> Biotin + 2 L-Methionine + 2 5'-Deoxyadenosine (R01078, EC 2.8.1.6). Catalysed by biotin synthase: bpln_1g33250.

Reaction sequence 40
1. D-Galactonate <=> 2-Dehydro-3-deoxy-D-galactonate. D-Galactonate <=> 2-Dehydro-3-deoxy-D-galactonate + H2O (R03033, EC 4.2.1.6). Catalysed by galactonate dehydratase: bpln_1g30930.
2. 2-Dehydro-3-deoxy-D-galactonate <=> 2-Dehydro-3-deoxy-6-phospho-D-galactonate. ATP + 2-Dehydro-3-deoxy-D-galactonate <=> ADP + 2-Dehydro-3-deoxy-6-phospho-D-galactonate (R03387, EC 2.7.1.58). Catalysed by 2-dehydro-3-deoxygalactonokinase: bpln_1g04880.
3. 2-Dehydro-3-deoxy-6-phospho-D-galactonate <=> D-Glyceraldehyde 3-phosphate. 2-Dehydro-3-deoxy-6-phospho-D-galactonate <=> Pyruvate + D-Glyceraldehyde 3-phosphate (R01064, EC 4.1.2.21). Catalysed by 2-dehydro-3-deoxyphosphogalactonate aldolase: bpln_1g04890.
4. D-Glyceraldehyde 3-phosphate <=> 3-Phospho-D-glyceroyl phosphate. Reaction R01061 (bpln_1g05070), as in step 5 of reaction sequence 14.
5. 3-Phospho-D-glyceroyl phosphate <=> 3-Phospho-D-glycerate. Reaction R01512 (bpln_1g30240), as in step 4 of reaction sequence 14.

Reaction sequence 41
1. L-Arginine <=> N2-Succinyl-L-arginine. Succinyl-CoA + L-Arginine <=> CoA + N2-Succinyl-L-arginine (R00832, EC 2.3.1.109). Catalysed by arginine N-succinyltransferase: bpln_1g10000, bpln_1g10010.
2. N2-Succinyl-L-arginine <=> N2-Succinyl-L-ornithine. N2-Succinyl-L-arginine + 2 H2O <=> N2-Succinyl-L-ornithine + CO2 + 2 Ammonia (R04189, EC 3.5.3.23). Catalysed by succinylarginine dihydrolase: bpln_1g10030.
3. N2-Succinyl-L-ornithine <=> N-Succinyl-L-glutamate 5-semialdehyde. N2-Succinyl-L-ornithine + 2-Oxoglutarate <=> N-Succinyl-L-glutamate 5-semialdehyde + L-Glutamate (R04217, EC 2.6.1.81). Catalysed by succinylornithine aminotransferase: bpln_1g09990.
4. N-Succinyl-L-glutamate 5-semialdehyde <=> N-Succinyl-L-glutamate. N-Succinyl-L-glutamate 5-semialdehyde + NAD+ + H2O <=> N-Succinyl-L-glutamate + NADH + H+ (R05049, EC 1.2.1.71). Catalysed by succinylglutamic semialdehyde dehydrogenase: bpln_1g10020.
5. N-Succinyl-L-glutamate <=> L-Glutamate. N-Succinyl-L-glutamate + H2O <=> L-Glutamate + Succinate (R00411, EC 3.5.1.96). Catalysed by succinylglutamate desuccinylase: bpln_1g10040.

Reaction sequence 42
1. GTP <=> (8S)-3',8-Cyclo-7,8-dihydroguanosine 5'-triphosphate. GTP + S-Adenosyl-L-methionine + Reduced acceptor <=> (8S)-3',8-Cyclo-7,8-dihydroguanosine 5'-triphosphate + 5'-Deoxyadenosine + L-Methionine + Acceptor (R09394, EC 4.1.99.22). Catalysed by GTP 3',8-cyclase: bpln_1g09340.
2. (8S)-3',8-Cyclo-7,8-dihydroguanosine 5'-triphosphate <=> Precursor Z. (8S)-3',8-Cyclo-7,8-dihydroguanosine 5'-triphosphate + H2O <=> Precursor Z + Diphosphate (R11372, EC 4.6.1.17). Catalysed by cyclic pyranopterin monophosphate synthase: bpln_1g30330.
3. Precursor Z <=> Molybdopterin. Precursor Z + 2 Thiocarboxy-[sulfur-carrier protein] <=> Molybdopterin + 2 Sulfur-carrier protein (R09395, EC 2.8.1.12). Catalysed by molybdopterin synthase catalytic subunit: bpln_1g21880.
4. Molybdopterin <=> Adenylated molybdopterin. ATP + Molybdopterin <=> Diphosphate + Adenylated molybdopterin (R09726, EC 2.7.7.75). Catalysed by molybdopterin adenylyltransferase: bpln_1g09060.
5. Adenylated molybdopterin <=> Molybdoenzyme molybdenum cofactor. Adenylated molybdopterin + Molybdate <=> Molybdoenzyme molybdenum cofactor + AMP + H2O (R09735, EC 2.10.1.1). Catalysed by molybdopterin molybdotransferase: bpln_1g09320, bpln_1g21900.

Reaction sequence 43
1. L-Glutamate <=> 4-Aminobutanoate. L-Glutamate <=> 4-Aminobutanoate + CO2 (R00261, EC 4.1.1.15). Catalysed by glutamate decarboxylase: bpln_1g07010.
2. 4-Aminobutanoate <=> Succinate semialdehyde. 4-Aminobutanoate + 2-Oxoglutarate <=> Succinate semialdehyde + L-Glutamate (R01648, EC 2.6.1.19). Catalysed by 4-aminobutyrate aminotransferase: bpln_2g04540.
3. Succinate semialdehyde <=> Succinate. Succinate semialdehyde + NAD+ + H2O <=> Succinate + NADH + H+ (R00713, EC 1.2.1.16, 1.2.1.24). Catalysed by succinate-semialdehyde dehydrogenase / glutarate-semialdehyde dehydrogenase: bpln_1g26190, bpln_2g04530, bpln_2g17020, bpln_2g29080; succinate-semialdehyde dehydrogenase: bpln_2g07270. Alternatively: Succinate semialdehyde + NADP+ + H2O <=> Succinate + NADPH + H+ (R00714, EC 1.2.1.16, 1.2.1.79). Catalysed by succinate-semialdehyde dehydrogenase / glutarate-semialdehyde dehydrogenase: bpln_1g26190, bpln_2g04530, bpln_2g17020, bpln_2g29080; succinate-semialdehyde dehydrogenase: bpln_2g07270.

Reaction sequence 44
1. L-Methionine <=> S-Adenosyl-L-methionine. Orthophosphate + Diphosphate + S-Adenosyl-L-methionine <=> ATP + L-Methionine + H2O (R00177, EC 2.5.1.6). Catalysed by S-adenosylmethionine synthetase: bpln_1g34510.
2. S-Adenosyl-L-methionine <=> S-Adenosyl-L-homocysteine. S-Adenosyl-L-methionine + DNA cytosine <=> S-Adenosyl-L-homocysteine + 5-Methylcytosine in DNA (R04858, EC 2.1.1.37). Catalysed by DNA (cytosine-5)-methyltransferase 1: bpln_1g14700.
3. S-Adenosyl-L-homocysteine <=> L-Homocysteine. S-Adenosyl-L-homocysteine + H2O <=> Adenosine + L-Homocysteine (R00192, EC 3.13.2.1). Catalysed by adenosylhomocysteinase: bpln_1g01760.
4. L-Serine + L-Homocysteine <=> L-Cystathionine. L-Serine + L-Homocysteine <=> L-Cystathionine + H2O (R01290, EC 4.2.1.22). Catalysed by cystathionine beta-synthase: bpln_2g04310.

Reaction sequence 45
1. IMP <=> N6-(1,2-Dicarboxyethyl)-AMP. GTP + IMP + L-Aspartate <=> GDP + Orthophosphate + N6-(1,2-Dicarboxyethyl)-AMP (R01135, EC 6.3.4.4). Catalysed by adenylosuccinate synthase: bpln_1g21420.
2. N6-(1,2-Dicarboxyethyl)-AMP <=> AMP. N6-(1,2-Dicarboxyethyl)-AMP <=> Fumarate + AMP (R01083, EC 4.3.2.2). Catalysed by adenylosuccinate lyase: bpln_1g05290.
3. AMP <=> ADP. ATP + AMP <=> 2 ADP (R00127, EC 2.7.4.3). Catalysed by adenylate kinase: bpln_1g29570.
4. ADP <=> ATP. ATP + NDP <=> ADP + Nucleoside triphosphate (R00331, EC 2.7.4.6). Catalysed by nucleoside-diphosphate kinase: bpln_1g21560.

Reaction sequence 46
1. D-Ribulose 5-phosphate <=> D-Arabinose 5-phosphate. D-Arabinose 5-phosphate <=> D-Ribulose 5-phosphate (R01530, EC 5.3.1.13). Catalysed by arabinose-5-phosphate isomerase: bpln_1g31860.
2. D-Arabinose 5-phosphate <=> 3-Deoxy-D-manno-octulosonate 8-phosphate. 3-Deoxy-D-manno-octulosonate 8-phosphate + Orthophosphate <=> Phosphoenolpyruvate + D-Arabinose 5-phosphate + H2O (R03254, EC 2.5.1.55). Catalysed by 2-dehydro-3-deoxyphosphooctonate aldolase (KDO 8-P synthase): bpln_1g25390.
3. 3-Deoxy-D-manno-octulosonate 8-phosphate <=> 3-Deoxy-D-manno-octulosonate. 3-Deoxy-D-manno-octulosonate 8-phosphate + H2O <=> 3-Deoxy-D-manno-octulosonate + Orthophosphate (R03350, EC 3.1.3.45). Catalysed by 3-deoxy-D-manno-octulosonate 8-phosphate phosphatase (KDO 8-P phosphatase): bpln_1g31870.
4. 3-Deoxy-D-manno-octulosonate <=> CMP-3-deoxy-D-manno-octulosonate. CTP + 3-Deoxy-D-manno-octulosonate <=> Diphosphate + CMP-3-deoxy-D-manno-octulosonate (R03351, EC 2.7.7.38). Catalysed by 3-deoxy-manno-octulosonate cytidylyltransferase (CMP-KDO synthetase): bpln_1g29560.

Reaction sequence 47
1. beta-D-Glucose 6-phosphate <=> D-Glucono-1,5-lactone 6-phosphate. Reaction R02736 (bpln_1g08000, bpln_1g23270, bpln_2g14260), as in step 1 of reaction sequence 6.
2. D-Glucono-1,5-lactone 6-phosphate <=> 6-Phospho-D-gluconate. Reaction R02035 (bpln_1g07990, bpln_1g27750, bpln_2g08250, bpln_2g11150, bpln_2g24760), as in step 2 of reaction sequence 6.
3. 6-Phospho-D-gluconate <=> 2-Dehydro-3-deoxy-6-phospho-D-gluconate. 6-Phospho-D-gluconate <=> 2-Dehydro-3-deoxy-6-phospho-D-gluconate + H2O (R02036, EC 4.2.1.12). Catalysed by phosphogluconate dehydratase: bpln_1g05250.
4. 2-Dehydro-3-deoxy-6-phospho-D-gluconate <=> D-Glyceraldehyde 3-phosphate + Pyruvate (R05605, EC 4.1.2.14). Catalysed by 2-dehydro-3-deoxyphosphogluconate aldolase / (4S)-4-hydroxy-2-oxoglutarate aldolase: bpln_1g05260.

Reaction sequence 48
1. Sulfate <=> Adenylyl sulfate. ATP + Sulfate <=> Diphosphate + Adenylyl sulfate (R00529, EC 2.7.7.4). Catalysed by sulfate adenylyltransferase subunit 1: bpln_1g28920; sulfate adenylyltransferase subunit 2: bpln_1g28930.
2. Adenylyl sulfate <=> 3'-Phosphoadenylyl sulfate. ATP + Adenylyl sulfate <=> ADP + 3'-Phosphoadenylyl sulfate (R00509, EC 2.7.1.25). Catalysed by adenylylsulfate kinase: bpln_1g25780.
3. 3'-Phosphoadenylyl sulfate <=> Sulfite. Thioredoxin + 3'-Phosphoadenylyl sulfate <=> Thioredoxin disulfide + Sulfite + Adenosine 3',5'-bisphosphate (R02021, EC 1.8.4.8). Catalysed by phosphoadenosine phosphosulfate reductase: bpln_1g28940.
4. Sulfite <=> Hydrogen sulfide. Hydrogen sulfide + 3 NADP+ + 3 H2O <=> Sulfite + 3 NADPH + 3 H+ (R00858, EC 1.8.1.2). Catalysed by sulfite reductase (NADPH) flavoprotein alpha-component: bpln_2g17460; sulfite reductase (NADPH) hemoprotein beta-component: bpln_1g28960, bpln_2g03960.

Reaction sequence 49
1. alpha-D-Glucose <=> alpha-D-Glucose 6-phosphate. ATP + alpha-D-Glucose <=> ADP + alpha-D-Glucose 6-phosphate (R01786, EC 2.7.1.2). Catalysed by glucokinase: bpln_1g07980. Alternatively: Polyphosphate + alpha-D-Glucose <=> Polyphosphate + alpha-D-Glucose 6-phosphate (R02189, EC 2.7.1.63). Catalysed by polyphosphate glucokinase: bpln_2g14270.
2. alpha-D-Glucose 6-phosphate <=> D-Glucose 1-phosphate. D-Glucose 1-phosphate <=> alpha-D-Glucose 6-phosphate (R00959, EC 5.4.2.2). Catalysed by phosphomannomutase / phosphoglucomutase: bpln_1g07270.
3. D-Glucose 1-phosphate <=> UDP-glucose. UTP + D-Glucose 1-phosphate <=> Diphosphate + UDP-glucose (R00289, EC 2.7.7.9). Catalysed by UTP--glucose-1-phosphate uridylyltransferase: bpln_1g15110, bpln_2g06930, bpln_2g18620.

Reaction sequence 50
1. Glycine + Lipoylprotein <=> [Protein]-S8-aminomethyldihydrolipoyllysine + CO2 (R03425, EC 1.4.4.2). Catalysed by glycine cleavage system P protein (glycine dehydrogenase): bpln_1g00970.
2. [Protein]-S8-aminomethyldihydrolipoyllysine + Tetrahydrofolate <=> Dihydrolipoylprotein + 5,10-Methylenetetrahydrofolate + Ammonia (R04125, EC 2.1.2.10). Catalysed by glycine cleavage system T protein (aminomethyltransferase): bpln_1g00990.
3. Dihydrolipoylprotein <=> Lipoylprotein. Dihydrolipoylprotein + NAD+ <=> Lipoylprotein + NADH + H+ (R03815, EC 1.8.1.4). Catalysed by dihydrolipoyl dehydrogenase: bpln_1g15900, bpln_1g25660, bpln_2g02850.
4. From the substrate of step 2: Glycine + Tetrahydrofolate <=> Ammonia + 5,10-Methylenetetrahydrofolate. Glycine + Tetrahydrofolate + NAD+ <=> 5,10-Methylenetetrahydrofolate + Ammonia + CO2 + NADH + H+ (R01221, EC 1.4.1.27). Catalysed by glycine cleavage system P protein (glycine dehydrogenase): bpln_1g00970; dihydrolipoyl dehydrogenase: bpln_1g15900, bpln_1g25660, bpln_2g02850; glycine cleavage system T protein (aminomethyltransferase): bpln_1g00990; glycine cleavage system H protein: bpln_1g00980.

Reaction sequence 51
1. Catechol <=> cis,cis-Muconate. Catechol + Oxygen <=> cis,cis-Muconate (R00817, EC 1.13.11.1). Catalysed by catechol 1,2-dioxygenase: bpln_2g21160.
2. cis,cis-Muconate <=> (S)-5-Oxo-2,5-dihydrofuran-2-acetate (R06989, EC 5.5.1.1). Catalysed by muconate cycloisomerase: bpln_2g21180.
3. (S)-5-Oxo-2,5-dihydrofuran-2-acetate <=> 2-Oxo-2,3-dihydrofuran-5-acetate (R06990, EC 5.3.3.4). Catalysed by muconolactone D-isomerase: bpln_2g21170.
4. 2-Oxo-2,3-dihydrofuran-5-acetate <=> 3-Oxoadipate. 2-Oxo-2,3-dihydrofuran-5-acetate + H2O <=> 3-Oxoadipate (R02991, EC 3.1.1.24). Catalysed by 3-oxoadipate enol-lactonase: bpln_2g00830.

Reaction sequence 52
1. 3-Methyl-2-oxobutanoic acid + Acetyl-CoA <=> alpha-Isopropylmalate. alpha-Isopropylmalate + CoA <=> Acetyl-CoA + 3-Methyl-2-oxobutanoic acid + H2O (R01213, EC 2.3.3.13). Catalysed by 2-isopropylmalate synthase: bpln_1g27130, bpln_1g32130, bpln_2g00940, bpln_2g17190.
2. alpha-Isopropylmalate => (2R,3S)-3-Isopropylmalate. alpha-Isopropylmalate <=> 2-Isopropylmaleate + H2O (R03968, EC 4.2.1.33). Catalysed by 3-isopropylmalate/(R)-2-methylmalate dehydratase large subunit: bpln_1g04010, bpln_1g04090, bpln_2g17830, bpln_2g18870; 3-isopropylmalate/(R)-2-methylmalate dehydratase small subunit: bpln_1g04100, bpln_2g17820, bpln_2g18850. Then: (2R,3S)-3-Isopropylmalate <=> 2-Isopropylmaleate + H2O (R04001, EC 4.2.1.33). Catalysed by 3-isopropylmalate/(R)-2-methylmalate dehydratase large subunit: bpln_1g04010, bpln_1g04090, bpln_2g17830, bpln_2g18870; 3-isopropylmalate/(R)-2-methylmalate dehydratase small subunit: bpln_1g04100, bpln_2g17820, bpln_2g18850.
3. (2R,3S)-3-Isopropylmalate <=> 4-Methyl-2-oxopentanoate. (2R,3S)-3-Isopropylmalate + NAD+ <=> (2S)-2-Isopropyl-3-oxosuccinate + NADH + H+ (R04426, EC 1.1.1.85). Catalysed by 3-isopropylmalate dehydrogenase: bpln_2g18840. Then: 4-Methyl-2-oxopentanoate + CO2 <=> (2S)-2-Isopropyl-3-oxosuccinate (R01652). Non-enzymatic.

Reaction sequence 53 (genes listed for only part of it)
1. Acetyl-CoA <=> Malonyl-CoA. ATP + Acetyl-CoA + HCO3- <=> ADP + Orthophosphate + Malonyl-CoA (R00742, EC 6.4.1.2). Catalysed by acetyl-CoA carboxylase, biotin carboxylase subunit: bpln_1g04770; acetyl-CoA carboxylase carboxyl transferase subunit alpha: bpln_1g24900; acetyl-CoA carboxylase carboxyl transferase subunit beta: bpln_2g18760; acetyl-CoA carboxylase biotin carboxyl carrier protein: bpln_1g04780.
2. Malonyl-CoA <=> Malonyl-[acyl-carrier protein]. Malonyl-CoA + Acyl-carrier protein <=> CoA + Malonyl-[acyl-carrier protein] (R01626, EC 2.3.1.39). Catalysed by [acyl-carrier-protein] S-malonyltransferase: bpln_1g09470, bpln_1g11650.
3. From the substrate of step 1: Acetyl-CoA <=> Acetyl-[acyl-carrier protein]. Reaction R01624. No gene is listed for this step.
4. Acetyl-[acyl-carrier protein] + Malonyl-[acyl-carrier protein] <=> Acetoacetyl-[acp]. Reaction R04355 (bpln_1g12470, bpln_1g12510, bpln_1g09500, bpln_1g12500, bpln_1g13590, bpln_1g18830, bpln_1g18840), as in step 1 of reaction sequence 1.
Alternative to steps 3-4: Acetyl-CoA + Malonyl-[acyl-carrier protein] <=> Acetoacetyl-[acp]. Acetyl-CoA + Malonyl-[acyl-carrier protein] <=> Acetoacetyl-[acp] + CoA + CO2 (R10707, EC 2.3.1.180). Catalysed by 3-oxoacyl-[acyl-carrier-protein] synthase III: bpln_1g01410, bpln_1g01430, bpln_1g09460.

Reaction sequence 54
1. D-Glucose 1-phosphate <=> dTDP-glucose. dTTP + D-Glucose 1-phosphate <=> Diphosphate + dTDP-glucose (R02328, EC 2.7.7.24). Catalysed by glucose-1-phosphate thymidylyltransferase: bpln_1g07150.
2. dTDP-glucose <=> dTDP-4-oxo-6-deoxy-D-glucose. dTDP-glucose <=> dTDP-4-oxo-6-deoxy-D-glucose + H2O (R06513, EC 4.2.1.46). Catalysed by dTDP-glucose 4,6-dehydratase: bpln_1g07140.
3. dTDP-4-oxo-6-deoxy-D-glucose <=> dTDP-4-dehydro-beta-L-rhamnose (R06514, EC 5.1.3.13). Catalysed by dTDP-4-dehydrorhamnose 3,5-epimerase: bpln_1g07160.
4. dTDP-4-dehydro-beta-L-rhamnose <=> dTDP-L-rhamnose. dTDP-L-rhamnose + NADP+ <=> dTDP-4-dehydro-beta-L-rhamnose + NADPH + H+ (R02777, EC 1.1.1.133). Catalysed by dTDP-4-dehydrorhamnose reductase: bpln_1g07170, bpln_2g03170.

Reaction sequence 55 (genes listed for only part of it)
1. D-Glucose 1-phosphate <=> UDP-glucose. Reaction R00289 (bpln_1g15110, bpln_2g06930, bpln_2g18620), as in step 3 of reaction sequence 49.
2. UDP-glucose <=> Amylose. UDP-glucose + Amylose <=> UDP + Amylose (R00292, EC 2.4.1.11). Catalysed by glycogen synthase: bpln_2g03900.
3. From the substrate of step 1: D-Glucose 1-phosphate <=> ADP-glucose. Reaction R00948. No gene is listed for this step.
4. ADP-glucose <=> Amylose. ADP-glucose + Amylose <=> ADP + Amylose (R02421, EC 2.4.1.21). Catalysed by starch synthase: bpln_1g19240.
5. Amylose <=> Starch (R02110, EC 2.4.1.18). Catalysed by 1,4-alpha-glucan branching enzyme: bpln_2g09120.

Reaction sequence 56
1. Octanoyl-[acp] <=> [Lipoyl-carrier protein E2]-N6-octanoyl-L-lysine. Octanoyl-[acp] + Lipoyl-carrier protein E2 <=> [Lipoyl-carrier protein E2]-N6-octanoyl-L-lysine + Acyl-carrier protein (R12427, EC 2.3.1.181). Catalysed by lipoyl(octanoyl) transferase: bpln_1g32810.
2. [Lipoyl-carrier protein E2]-N6-octanoyl-L-lysine <=> Enzyme N6-(dihydrolipoyl)lysine. [Lipoyl-carrier protein E2]-N6-octanoyl-L-lysine + [Fe-S] cluster scaffold protein carrying a [4Fe-4S]2+ cluster + 2 S-Adenosyl-L-methionine + 2 Reduced [2Fe-2S] ferredoxin + 8 H+ <=> Enzyme N6-(dihydrolipoyl)lysine + [Fe-S] cluster scaffold protein + 2 Hydrogen sulfide + 4 Fe2+ + 2 L-Methionine + 2 5'-Deoxyadenosine + 2 Oxidized [2Fe-2S] ferredoxin (R12423, EC 2.8.1.8). Catalysed by lipoyl synthase: bpln_1g32800.
3. From the substrate of step 1: Octanoyl-[acp] <=> [Glycine cleavage system H]-N6-octanoyl-L-lysine. Octanoyl-[acp] + Glycine cleavage system H <=> [Glycine cleavage system H]-N6-octanoyl-L-lysine + Acyl-carrier protein (R12428, EC 2.3.1.181). Catalysed by lipoyl(octanoyl) transferase: bpln_1g32810.
4. [Glycine cleavage system H]-N6-octanoyl-L-lysine <=> Dihydrolipoylprotein. [Glycine cleavage system H]-N6-octanoyl-L-lysine + [Fe-S] cluster scaffold protein carrying a [4Fe-4S]2+ cluster + 2 S-Adenosyl-L-methionine + 2 Reduced [2Fe-2S] ferredoxin + 8 H+ <=> Dihydrolipoylprotein + [Fe-S] cluster scaffold protein + 2 Hydrogen sulfide + 4 Fe2+ + 2 L-Methionine + 2 5'-Deoxyadenosine + 2 Oxidized [2Fe-2S] ferredoxin (R12424, EC 2.8.1.8). Catalysed by lipoyl synthase: bpln_1g32800.

Reaction sequence 57
1. Hydroxyproline <=> cis-4-Hydroxy-D-proline (R03296, EC 5.1.1.8). Catalysed by 4-hydroxyproline epimerase: bpln_2g05260.
2. cis-4-Hydroxy-D-proline <=> 1-Pyrroline-4-hydroxy-2-carboxylate. cis-4-Hydroxy-D-proline + Acceptor <=> 1-Pyrroline-4-hydroxy-2-carboxylate + Reduced acceptor (R11428, EC 1.5.99.-). Catalysed by D-hydroxyproline dehydrogenase subunit beta: bpln_2g05270; D-hydroxyproline dehydrogenase subunit alpha: bpln_2g05290; D-hydroxyproline dehydrogenase subunit gamma: bpln_2g05280.
3. 1-Pyrroline-4-hydroxy-2-carboxylate <=> 2,5-Dioxopentanoate. 1-Pyrroline-4-hydroxy-2-carboxylate + H2O <=> 2,5-Dioxopentanoate + Ammonia (R02280, EC 3.5.4.22). Catalysed by 1-pyrroline-4-hydroxy-2-carboxylate deaminase: bpln_2g03020.
4. 2,5-Dioxopentanoate <=> 2-Oxoglutarate. 2,5-Dioxopentanoate + NADP+ + H2O <=> 2-Oxoglutarate + NADPH + H+ (R00264, EC 1.2.1.26, 1.2.1.3). Catalysed by aldehyde dehydrogenase (NAD+): bpln_1g28420, bpln_2g16870, bpln_2g26180; 2,5-dioxopentanoate dehydrogenase: bpln_2g05170, bpln_2g24620.

Reaction sequence 58
1. GMP <=> Guanosine. GMP + H2O <=> Guanosine + Orthophosphate (R01227, EC 3.1.3.5). Catalysed by 5'/3'-nucleotidase: bpln_1g21640.
2. Guanosine <=> Guanine. Guanosine + Orthophosphate <=> Guanine + alpha-D-Ribose 1-phosphate (R02147, EC 2.4.2.1). Catalysed by purine-nucleoside/S-methyl-5'-thioadenosine phosphorylase / adenosine deaminase: bpln_1g21330.
3. Guanine <=> Xanthine. Guanine + H2O <=> Xanthine + Ammonia (R01676, EC 3.5.4.3). Catalysed by guanine deaminase: bpln_1g08390.
4. Xanthine <=> Urate. Reaction R02103 (bpln_2g25500, bpln_2g25490, bpln_1g06830, bpln_1g06840, bpln_2g25480), as in step 1 of reaction sequence 28.

Reaction sequence 59
1. 5-(2-Hydroxyethyl)-4-methylthiazole <=> 4-Methyl-5-(2-phosphooxyethyl)thiazole. ATP + 5-(2-Hydroxyethyl)-4-methylthiazole <=> ADP + 4-Methyl-5-(2-phosphooxyethyl)thiazole (R04448, EC 2.7.1.50). Catalysed by hydroxyethylthiazole kinase: bpln_1g17430.
2. New starting compound: 4-Amino-5-hydroxymethyl-2-methylpyrimidine <=> 4-Amino-2-methyl-5-(phosphooxymethyl)pyrimidine. ATP + 4-Amino-5-hydroxymethyl-2-methylpyrimidine <=> ADP + 4-Amino-2-methyl-5-(phosphooxymethyl)pyrimidine (R03471, EC 2.7.1.49). Catalysed by hydroxymethylpyrimidine/phosphomethylpyrimidine kinase: bpln_1g07040, bpln_1g24450, bpln_2g23700.
3. 4-Amino-2-methyl-5-(phosphooxymethyl)pyrimidine <=> 4-Amino-5-hydroxymethyl-2-methylpyrimidine diphosphate. ATP + 4-Amino-2-methyl-5-(phosphooxymethyl)pyrimidine <=> ADP + 4-Amino-5-hydroxymethyl-2-methylpyrimidine diphosphate (R04509, EC 2.7.4.7). Catalysed by hydroxymethylpyrimidine/phosphomethylpyrimidine kinase: bpln_1g07040, bpln_1g24450, bpln_2g23700.
4. 4-Amino-5-hydroxymethyl-2-methylpyrimidine diphosphate + 4-Methyl-5-(2-phosphooxyethyl)thiazole <=> Thiamin monophosphate. 4-Amino-5-hydroxymethyl-2-methylpyrimidine diphosphate + 4-Methyl-5-(2-phosphooxyethyl)thiazole <=> Diphosphate + Thiamin monophosphate (R03223, EC 2.5.1.3). Catalysed by thiamine-phosphate pyrophosphorylase: bpln_1g03080.

Reaction sequence 60
1. Sedoheptulose 7-phosphate <=> D-glycero-alpha-D-manno-Heptose 7-phosphate (R09769, EC 5.3.1.28). Catalysed by D-sedoheptulose 7-phosphate isomerase: bpln_1g01930, bpln_1g18410.
2. D-glycero-alpha-D-manno-Heptose 7-phosphate <=> D-glycero-alpha-D-manno-Heptose 1,7-bisphosphate. D-glycero-alpha-D-manno-Heptose 7-phosphate + ATP <=> D-glycero-alpha-D-manno-Heptose 1,7-bisphosphate + ADP (R09770, EC 2.7.1.168). Catalysed by D-glycero-alpha-D-manno-heptose-7-phosphate kinase: bpln_1g18350.
3. D-glycero-alpha-D-manno-Heptose 1,7-bisphosphate <=> D-glycero-alpha-D-manno-Heptose 1-phosphate. D-glycero-alpha-D-manno-Heptose 1,7-bisphosphate + H2O <=> D-glycero-alpha-D-manno-Heptose 1-phosphate + Orthophosphate (R09771, EC 3.1.3.83). Catalysed by D-glycero-D-manno-heptose 1,7-bisphosphate phosphatase: bpln_1g18430, bpln_1g31190.
4. D-glycero-alpha-D-manno-Heptose 1-phosphate <=> GDP-D-glycero-alpha-D-manno-heptose. D-glycero-alpha-D-manno-Heptose 1-phosphate + GTP <=> GDP-D-glycero-alpha-D-manno-heptose + Diphosphate (R09772, EC 2.7.7.71). Catalysed by D-glycero-alpha-D-manno-heptose 1-phosphate guanylyltransferase: bpln_1g18360.

Reaction sequence 61
1. 1,6-Anhydro-N-acetyl-beta-muramate <=> N-Acetylmuramic acid 6-phosphate. ATP + 1,6-Anhydro-N-acetyl-beta-muramate + H2O <=> ADP + N-Acetylmuramic acid 6-phosphate (R12755, EC 2.7.1.170). Catalysed by anhydro-N-acetylmuramic acid kinase: bpln_1g05430.
2. N-Acetylmuramic acid 6-phosphate <=> N-Acetylmuramate. N-Acetylmuramic acid 6-phosphate + H2O <=> N-Acetylmuramate + Orthophosphate (R11785, EC 3.1.3.105). Catalysed by N-acetyl-D-muramate 6-phosphate phosphatase: bpln_1g08630.

Name of this pathway: Metabolic pathways - Burkholderia plantarii ATCC 43733
KEGG pathway bpla01100
